Organism: Mus musculus
Category: Metabolite Pathway / Metabolic

Summary:
A triglyceride (TG, triacylglycerol, TAG, or triacylglyceride) is an ester derived from glycerol and three fatty acids. Triglycerides are the main constituents of body fat in humans and other animals, as well as vegetable fat. They are also present in the blood to enable the bidirectional transference of adipose fat and blood glucose from the liver, and are a major component of human skin oils (Wikipedia). De novo biosynthesis of triglycerides is also known as the phosphatidic acid pathway, and it is mainly associated with the liver and adipose tissue. All membrane-localized enzymes are coloured dark green in the image. First, dihydroxyacetone phosphate (or glycerone phosphate) from glycolysis is used by the cytosolic enzyme glycerol-3-phosphate dehydrogenase [NAD(+)] to synthesize sn-glycerol 3-phosphate. Second, the mitochondrial outer membrane enzyme glycerol-3-phosphate acyltransferase esterifies an acyl-group to the sn-1 position of sn-glycerol 3-phosphate to form 1-acyl-sn-glycerol 3-phosphate (lysophosphatidic acid or LPA). The next three steps are localized to the endoplasmic reticulum membrane. The enzyme 1-acyl-sn-glycerol-3-phosphate acyltransferase converts LPA into phosphatidic acid (1,2-diacyl-sn-glycerol 3-phosphate) by esterifying an acyl-group to the sn-2 position of the glycerol backbone. Next, magnesium-dependent phosphatidate phosphatase catalyzes the conversion of phosphatidic acid into diacylglycerol. Last, the enzyme diacylglycerol O-acyltransferase synthesizes triacylglycerol from diacylglycerol and a fatty acyl-CoA.

Reactions:
1. NADH + Dihydroxyacetone phosphate + Hydrogen Ion => NAD + Glycerol 3-phosphate; enzyme: Glycerol-3-phosphate dehydrogenase [NAD(+)], cytoplasmic (Gpd1)
2. Eicosapentaenoyl-CoA + Glycerol 3-phosphate => Coenzyme A + LPA(20:5(5Z,8Z,11Z,14Z,17Z)/0:0); enzyme: Glycerol-3-phosphate acyltransferase 1, mitochondrial (Gpam)
3. Transport: LPA(20:5(5Z,8Z,11Z,14Z,17Z)/0:0) [Mitochondrial Outer Membrane] => LPA(20:5(5Z,8Z,11Z,14Z,17Z)/0:0) [Endoplasmic Reticulum Membrane]
4. Docosanoyl-CoA + LPA(20:5(5Z,8Z,11Z,14Z,17Z)/0:0) => Coenzyme A + PA(20:5(5Z,8Z,11Z,14Z,17Z)/22:0); enzyme: 1-acyl-sn-glycerol-3-phosphate acyltransferase beta (Agpat2)
5. Water + PA(20:5(5Z,8Z,11Z,14Z,17Z)/22:0) => DG(20:5(5Z,8Z,11Z,14Z,17Z)/22:0/0:0) + Phosphate; enzyme: Phosphatidate phosphatase LPIN1 (Lpin1)
6. DG(20:5(5Z,8Z,11Z,14Z,17Z)/22:0/0:0) + Docosadienoyl-CoA => Coenzyme A + TG(20:5(5Z,8Z,11Z,14Z,17Z)/22:0/22:2(13Z,16Z)); enzyme: Diacylglycerol O-acyltransferase 1 (Dgat1)

Linked pathways:
Glycolysis via Dihydroxyacetone phosphate

Proteins:
Diacylglycerol O-acyltransferase 1 (Dgat1, Q9Z2A7); Glycerol-3-phosphate acyltransferase 1, mitochondrial (Gpam, Q61586); Phosphatidate phosphatase LPIN1 (Lpin1, Q91ZP3); 1-acyl-sn-glycerol-3-phosphate acyltransferase beta (Agpat2, Q8K3K7); Glycerol-3-phosphate dehydrogenase [NAD(+)], cytoplasmic (Gpd1, P13707)

Metabolites:
Coenzyme A; DG(20:5(5Z,8Z,11Z,14Z,17Z)/22:0/0:0); Dihydroxyacetone phosphate; Docosadienoyl-CoA; Docosanoyl-CoA; Eicosapentaenoyl-CoA; Glycerol 3-phosphate; Hydrogen Ion; LPA(20:5(5Z,8Z,11Z,14Z,17Z)/0:0); NAD; NADH; PA(20:5(5Z,8Z,11Z,14Z,17Z)/22:0); Phosphate; TG(20:5(5Z,8Z,11Z,14Z,17Z)/22:0/22:2(13Z,16Z)); Water

References:
PMID 8944226, PMID 3027100, PMID 3755721, PMID 3015943, PMID 11792863, PMID 11138012, PMID 16141072

Pathway: De Novo Triacylglycerol Biosynthesis TG(20:5(5Z,8Z,11Z,14Z,17Z)/22:0/22:2(13Z,16Z)) (SMP0068196, PW069206)